A KEGG organism pathway
Organism: Microbulbifer sp. CNSA002 (Prokaryotes > Bacteria > other Gammaproteobacteria > Microbulbifer)
The steps and any description are KEGG's general ones. This genome's genes are matched to them by orthology.
Only part of this genome's gene assignments is listed here.

Reaction sequence 1
1) Nitrate => Nitrite. Nitrite + Acceptor + H2O <=> Nitrate + Reduced acceptor (R00798, EC 1.7.99.-). Catalysed by nitrate reductase / nitrite oxidoreductase, alpha subunit: ACG1BZ_00720; nitrate reductase / nitrite oxidoreductase, beta subunit: narH (ACG1BZ_00725); nitrate reductase gamma subunit: narI (ACG1BZ_00735). Alternatively: Nitrate + Hydroquinone <=> Nitrite + Quinone + H2O (R09497, EC 1.7.5.1). Catalysed by nitrate reductase / nitrite oxidoreductase, alpha subunit: ACG1BZ_00720; nitrate reductase / nitrite oxidoreductase, beta subunit: narH; nitrate reductase gamma subunit: narI.
2) Nitrite => Ammonia. Ammonia + 3 NAD+ + 2 H2O <=> Nitrite + 3 NADH + 3 H+ (R00787, EC 1.7.1.15). Catalysed by nitrite reductase (NADH) large subunit: nirB (ACG1BZ_19365); nitrite reductase (NADH) small subunit: nirD (ACG1BZ_19370).

Further reactions
  Nitric oxide => Nitrous oxide. 2 Nitric oxide + 2 Ferrocytochrome c + 2 H+ <=> Nitrous oxide + 2 Ferricytochrome c + H2O (R00294, EC 1.7.2.5). Catalysed by nitric oxide reductase subunit B: ACG1BZ_17840.

This pathway is Nitrogen cycle - Microbulbifer sp. CNSA002.
KEGG pathway mcns01310
Class: Pathway map

Modules complete in this genome
  Dissimilatory nitrate reduction, nitrate => ammonia (M00530)
